Pyrimidine metabolism in Saccharomyces cerevisiae S288C
Subsystem of The Consensus Genome-Scale Metabolic Model of Yeast (hongzhonglu/digital_cell_course), a genome-scale metabolic model of Saccharomyces cerevisiae S288C. It holds 56 reactions and 31 genes.

reaction | equation | compartment | EC | gene rule | PMID
carbamoyl-phosphate synthase (glutamine-hydrolysing) | 2 ATP + bicarbonate + H2O + L-glutamine => 2 ADP + carbamoyl phosphate + 2 H+ + L-glutamate + phosphate | cytoplasm | 2.1.3.2, 6.3.5.5 | URA2 and CPA2 and CPA1 | -
aspartate carbamoyltransferase | carbamoyl phosphate + L-aspartate => H+ + N-carbamoyl-L-aspartate + phosphate | cytoplasm | 2.1.3.2, 6.3.5.5 | URA2 | -
dihydroorotase | (S)-dihydroorotate + H2O <=> H+ + N-carbamoyl-L-aspartate | cytoplasm | 3.5.2.3 | URA4 | 2897615
dCMP deaminase | dCMP + H+ + H2O <=> ammonium + dUMP | cytoplasm | 3.5.4.12 | DCD1 | -
thymidylate synthase | 5,10-methylenetetrahydrofolate + dUMP => dihydrofolic acid + dTMP | cytoplasm | 2.1.1.45 | CDC21 | -
uridylate kinase (dUMP) | ATP + dUMP => ADP + dUDP | cytoplasm | 2.7.4.14 | URA6 | -
nucleoside diphosphate kinase | ATP + dUDP <=> ADP + dUTP | cytoplasm | 2.7.4.6 | YNK1 | -
dUTP diphosphatase | dUTP + H2O => diphosphate + dUMP + H+ | cytoplasm | 3.6.1.23 | HAM1 or DUT1 | -
5'-nucleotidase (dUMP) | dUMP + H2O => 2'-deoxyuridine + phosphate | cytoplasm | - | - | -
deoxyuridine kinase (ATP:deoxyuridine) | 2'-deoxyuridine + ATP => ADP + dUMP + H+ | cytoplasm | - | - | -
deoxycytidine deaminase | deoxycytidine + H+ + H2O => 2'-deoxyuridine + ammonium | cytoplasm | 3.5.4.5 | CDD1 | -
dihydoorotic acid dehydrogenase | (S)-dihydroorotate + fumarate => orotate + succinate | cytoplasm | 1.3.98.1 | URA1 | 1409592
orotate phosphoribosyltransferase | diphosphate + orotidine 5'-(dihydrogen phosphate) <=> orotate + PRPP | cytoplasm | 2.4.2.10 | URA5 or URA10 | -
uracil phosphoribosyltransferase | PRPP + uracil => diphosphate + UMP | cytoplasm | 2.4.2.9 | FUR1 | -
UMP kinase | ATP + UMP => ADP + UDP | cytoplasm | 2.7.4.14 | URA6 | -
nucleoside diphosphatase | H2O + UDP => H+ + phosphate + UMP | Golgi | 3.6.1.42 | GDA1 | -
nucleoside diphosphate kinase | ATP + dTDP => ADP + dTTP | cytoplasm | 2.7.4.6 | YNK1 | -
nucleoside-diphosphate kinase (ATP:UDP) | ATP + UDP => ADP + UTP | cytoplasm | 2.7.4.6 | YNK1 | -
CTP synthase (glutamine) | ATP + H2O + L-glutamine + UTP => ADP + CTP + 2 H+ + L-glutamate + phosphate | cytoplasm | 6.3.4.2 | URA7 or URA8 | -
ribonucleoside-triphosphate reductase (CTP) | CTP + H+ + TRX1 => dCTP + H2O + TRX1 disulphide | cytoplasm | - | TRX2 | -
CTP synthase (NH3) | ammonium + ATP + UTP => ADP + CTP + 2 H+ + phosphate | cytoplasm | 6.3.4.2 | URA7 or URA8 | -
ribonucleoside-triphosphate reductase (UTP) | H+ + UTP + TRX1 => dUTP + H2O + TRX1 disulphide | cytoplasm | - | TRX2 | -
orotidine-5'-phosphate decarboxylase | H+ + orotidine 5'-(dihydrogen phosphate) => CO2 + UMP | cytoplasm | 4.1.1.23 | URA3 | -
ribonucleotide reductase | CDP + H+ + TRX1 => dCDP + H2O + TRX1 disulphide | nucleus | 1.17.4.1 | RNR1 or RNR4 or RNR3 or RNR2 | -
UMP kinase | ATP + UMP => ADP + UDP | nucleus | 2.7.4.14 | URA6 | -
uridylate kinase (dUMP) | ATP + dUMP => ADP + dUDP | nucleus | 2.7.4.14 | URA6 | -
CMP nucleosidase | CMP + H2O => cytosine + ribose-5-phosphate | cytoplasm | - | - | -
cytosine deaminase | cytosine + H+ + H2O => ammonium + uracil | cytoplasm | 3.5.4.1 | FCY1 | -
yUMP synthetase | ribose-5-phosphate + uracil <=> H2O + pseudouridine 5'-phosphate | cytoplasm | 5.4.99.-, 5.4.99.25, 5.4.99.44, 5.4.99.45 | DEG1 or PUS2 or PUS4 or PUS1 | -
pyrimidine-nucleoside phosphorylase (uracil) | phosphate + uridine <=> alpha-D-ribose 1-phosphate(2-) + uracil | cytoplasm | - | - | -
cytidylate kinase (CMP) | ATP + CMP => ADP + CDP | cytoplasm | - | URA6 | -
nucleoside diphosphate kinase | ATP + CDP => ADP + CTP | cytoplasm | 2.7.4.6 | YNK1 | -
ribonucleotide reductase | CDP + H+ + TRX1 => dCDP + H2O + TRX1 disulphide | cytoplasm | 1.17.4.1 | RNR1 or RNR4 or RNR3 or RNR2 | -
nucleoside diphosphate kinase | ATP + dCDP => ADP + dCTP | cytoplasm | 2.7.4.6 | YNK1 | -
cytidylate kinase (dCMP) | ATP + dCMP <=> ADP + dCDP | cytoplasm | - | URA6 | -
alkaline phosphatase | H2O + uridine 2'-phosphate => phosphate + uridine | cytoplasm | 3.1.3.- | - | -
uridine kinase (ATP:uridine) | ATP + uridine => ADP + H+ + UMP | cytoplasm | 2.7.1.48 | DAS2 or URK1 | -
uridine kinase (GTP:uridine) | GTP + uridine => GDP + H+ + UMP | cytoplasm | 2.7.1.48 | DAS2 or URK1 | -
Uridine 3'-monophosphate phosphohydrolase | H2O + 3'-UMP => phosphate + uridine | cytoplasm | 3.1.3.6 | - | -
alkaline phosphatase | H2O + cytidine 2'-phosphate => cytidine + phosphate | cytoplasm | 3.1.3.- | - | -
cytidine deaminase | cytidine + H+ + H2O => ammonium + uridine | cytoplasm | 3.5.4.5 | CDD1 | -
cytidine kinase (GTP) | cytidine + GTP => CMP + GDP + H+ | cytoplasm | 2.7.1.48 | URK1 | -
cytidine kinase (ATP) | ATP + cytidine => ADP + CMP + H+ | cytoplasm | 2.7.1.48 | URK1 or DAS2 | -
deoxynucleotide 3'-phosphatase | H2O + thymidine 3'-monophosphate => phosphate + thymidine | cytoplasm | 3.1.3.34 | - | -
thymidine kinase (ATP:thymidine) | ATP + thymidine => ADP + dTMP + H+ | cytoplasm | - | - | -
nucleotide-specific phosphatase (thymidine 5'-monophosphate) | H2O + thymidine 5'-monophosphate => phosphate + thymidine | cytoplasm | - | - | -
5-methylcytosine deaminase | H+ + H2O + 5-methylcytosine => ammonium + thymine | cytoplasm | 3.5.4.1 | FCY1 | -
nucleoside diphosphate kinase | ATP + CDP => ADP + CTP | mitochondrion | 2.7.4.6 | YNK1 | -
nucleoside diphosphate kinase | ATP + dADP => ADP + dATP | mitochondrion | 2.7.4.6 | YNK1 | -
nucleoside diphosphate kinase | ATP + dCDP => ADP + dCTP | mitochondrion | 2.7.4.6 | YNK1 | -
nucleoside diphosphate kinase | ATP + dGDP => ADP + dGTP | mitochondrion | 2.7.4.6 | YNK1 | -
nucleoside diphosphate kinase | ATP + dTDP => ADP + dTTP | mitochondrion | 2.7.4.6 | YNK1 | -
nucleoside diphosphate kinase | ATP + GDP => ADP + GTP | mitochondrion | 2.7.4.6 | YNK1 | -
nucleoside diphosphate kinase | ATP + IDP => ADP + ITP | mitochondrion | 2.7.4.6 | YNK1 | -
nucleoside diphosphate kinase | ATP + dIDP <=> ADP + dITP | mitochondrion | 2.7.4.6 | YNK1 | -
nucleoside diphosphate kinase | ATP + dUDP <=> ADP + dUTP | mitochondrion | 2.7.4.6 | YNK1 | -